E_coli_UTI89 (behzadk/ParaGEM): Membrane Lipid Metabolism
Organism: an organism or community that the file does not name
57 reactions and 30 genes.
The model file names no subsystems; reactions are grouped by the subsystem or pathway that their identifiers have in BiGG, VMH, KEGG or MetaCyc, so a group may be only a fragment of its pathway.

reaction | equation | compartment | EC | gene rule | PMID
Acyl-CoA dehydrogenase (butanoyl-CoA) | Butanoyl-CoA + FAD ⇌ Crotonoyl-CoA + FADH2 | cytosol | 1.3.99.3 | ABE05555_1 or ABE05764_1 or ABE07363_1 or ABE07686_1 or ABE10191_1 | -
3-hydroxyacyl-CoA dehydratase (3-hydroxybutanoyl-CoA) | (S)-3-Hydroxybutanoyl-CoA ⇌ Crotonoyl-CoA + H2O | cytosol | 4.2.1.55 | ABE08092_1 or ABE09848_1 | -
Acyl-CoA dehydrogenase (hexanoyl-CoA) | FAD + Hexanoyl-CoA (n-C6:0CoA) ⇌ FADH2 + Trans-Hex-2-enoyl-CoA | cytosol | 1.3.99.3 | ABE05555_1 or ABE05764_1 or ABE07363_1 or ABE07686_1 or ABE10191_1 | -
3-hydroxyacyl-CoA dehydratase (3-hydroxyhexanoyl-CoA) | (S)-3-Hydroxyhexanoyl-CoA ⇌ H2O + Trans-Hex-2-enoyl-CoA | cytosol | 4.2.1.74 | ABE08092_1 or ABE09848_1 | -
Acyl-CoA dehydrogenase (octanoyl-CoA) | FAD + Octanoyl-CoA (n-C8:0CoA) ⇌ FADH2 + Trans-Oct-2-enoyl-CoA | cytosol | 1.3.99.3 | ABE05555_1 or ABE05764_1 or ABE07363_1 or ABE07686_1 or ABE10191_1 | -
3-hydroxyacyl-CoA dehydratase (3-hydroxyoctanoyl-CoA) | (S)-3-Hydroxyoctanoyl-CoA ⇌ H2O + Trans-Oct-2-enoyl-CoA | cytosol | 4.2.1.74 | ABE08092_1 or ABE09848_1 | -
Acyl-CoA dehydrogenase (dodecanoyl-CoA) | Dodecanoyl-CoA (n-C12:0CoA) + FAD → Trans-Dodec-2-enoyl-CoA + FADH2 | cytosol | 1.3.99.3 | ABE05555_1 or ABE05764_1 or ABE07363_1 or ABE07686_1 or ABE10191_1 | -
3-hydroxyacyl-CoA dehydratase (3-hydroxydodecanoyl-CoA) | (S)-3-Hydroxydodecanoyl-CoA ⇌ Trans-Dodec-2-enoyl-CoA + H2O | cytosol | 4.2.1.74 | ABE08092_1 or ABE09848_1 | -
Acyl-CoA dehydrogenase (tetradecanoyl-CoA) | FAD + Tetradecanoyl-CoA (n-C14:0CoA) ⇌ FADH2 + Trans-Tetradec-2-enoyl-CoA | cytosol | 1.3.99.3 | ABE05555_1 or ABE05764_1 or ABE07363_1 or ABE07686_1 or ABE10191_1 | -
3-cis-2-trans-enoyl-CoA isomerase | Tetradecenoyl-CoA (n-C14:1CoA) ⇌ Trans-Tetradec-2-enoyl-CoA | cytosol | 5.3.3.8 | ABE07565_1 or ABE09848_1 | -
3-hydroxyacyl-CoA dehydratase (3-hydroxytetradecanoyl-CoA) | (S)-3-Hydroxytetradecanoyl-CoA ⇌ H2O + Trans-Tetradec-2-enoyl-CoA | cytosol | 4.2.1.74 | ABE08092_1 or ABE09848_1 | -
Acyl-CoA dehydrogenase (octadecanoyl-CoA) | FAD + Stearoyl-CoA (n-C18:0CoA) ⇌ FADH2 + Trans-Octadec-2-enoyl-CoA | cytosol | - | ABE05555_1 or ABE05764_1 or ABE07363_1 or ABE07686_1 or ABE10191_1 | -
3-cis-2-trans-enoyl-CoA isomerase | Octadecenoyl-CoA (n-C18:1CoA) ⇌ Trans-Octadec-2-enoyl-CoA | cytosol | 5.3.3.8 | ABE07565_1 or ABE09848_1 | -
3-hydroxyacyl-CoA dehydratase (3-hydroxyoctadecanoyl-CoA) | (S)-3-Hydroxyoctadecanoyl-CoA ⇌ H2O + Trans-Octadec-2-enoyl-CoA | cytosol | 4.2.1.134 | ABE08092_1 or ABE09848_1 | -
3-cis-2-trans-enoyl-CoA isomerase | Hexadecenoyl-CoA (n-C16:1CoA) ⇌ Trans-Hexadec-2-enoyl-CoA | cytosol | 5.3.3.8 | ABE07565_1 or ABE09848_1 | -
Acyl-CoA dehydrogenase (hexadecanoyl-CoA) | FAD + Palmitoyl-CoA (n-C16:0CoA) ⇌ FADH2 + Trans-Hexadec-2-enoyl-CoA | cytosol | 1.3.99.3 | ABE05555_1 or ABE05764_1 or ABE07363_1 or ABE07686_1 or ABE10191_1 | -
3-hydroxyacyl-CoA dehydratase (3-hydroxyhexadecanoyl-CoA) | (S)-3-Hydroxyhexadecanoyl-CoA ⇌ H2O + Trans-Hexadec-2-enoyl-CoA | cytosol | 4.2.1.74 | ABE08092_1 or ABE09848_1 | -
Phosphatidic acid synthase (Ecoli) | Glycerol 3-phosphate + 0.14 Cis-hexadec-9-enoyl-[acyl-carrier protein] (n-C16:1) + 0.04 Myristoyl-ACP (n-C14:0ACP) + Cis-octadec-11-enoyl-[acyl-carrier protein] (n-C18:1) + 0.72 Palmitoyl-ACP (n-C16:0ACP) + 0.1 Cis-tetradec-7-enoyl-[acyl-carrier protein] (n-C14:1) → 2 Acyl carrier protein + 0.02 Phosphatidate (E.coli) | cytosol | - | ABE08891_1 and ABE10019_1 | -
Acetyl-CoA ACP transacylase | Acyl carrier protein + Acetyl-CoA ⇌ Acetyl-ACP + CoA | cytosol | 2.3.1.86 | ABE06698_1 or (ABE06698_1 and ABE06702_1) | -
Beta-ketoacyl-ACP synthase | Acetyl-ACP + H+ + Malonyl-[acyl-carrier protein] → Acyl carrier protein + Acetoacetyl-ACP + CO2 | cytosol | 2.3.1.86 | ABE06703_1 or ABE08075_1 | -
Malonyl-CoA-ACP transacylase | Acyl carrier protein + Malonyl-CoA ⇌ CoA + Malonyl-[acyl-carrier protein] | cytosol | 2.3.1.86 | ABE06699_1 or (ABE06699_1 and ABE06702_1) | -
Beta-ketoacyl-ACP synthase (2) | Acetyl-CoA + H+ + Malonyl-[acyl-carrier protein] → Acetoacetyl-ACP + CO2 + CoA | cytosol | 2.3.1.180 | ABE06698_1 | -
3-hydroxy-myristoyl-ACP synthesis | Dodecanoyl-ACP (n-C12:0ACP) + 2 H+ + Malonyl-[acyl-carrier protein] + NADPH → (R)-3-Hydroxytetradecanoyl-[acyl-carrier protein] + Acyl carrier protein + CO2 + NADP+ | cytosol | - | (ABE06700_1 and ABE06703_1) or (ABE06700_1 and ABE08075_1) | -
Malonyl-ACP decarboxylase | H+ + Malonyl-[acyl-carrier protein] → Acetyl-ACP + CO2 | cytosol | 4.1.1.87 | ABE08075_1 | -
CDP-Diacylglycerol synthetase (Ecoli) | CTP + H+ + 0.02 Phosphatidate (E.coli) ⇌ Diphosphate + 0.02 CDPdiacylglycerol (E coli) | cytosol | - | ABE05700_1 | -
Phosphatidylglycerol synthase (Ecoli) | Glycerol 3-phosphate + 0.02 CDPdiacylglycerol (E coli) ⇌ CMP + H+ + 0.02 Phosphatidylglycerophosphate (Ecoli) | cytosol | - | ABE07586_1 | -
Phosphatidylglycerol phosphate phosphatase (Ecoli) | H2O + 0.02 Phosphatidylglycerophosphate (Ecoli) → Phosphate + 0.02 Phosphatidylglycerol (Ecoli) | cytosol | 3.1.3.27 | ABE05942_1 or ABE07027_1 | -
Phosphatidylserine syntase (Ecoli) | L-Serine + 0.02 CDPdiacylglycerol (E coli) ⇌ CMP + H+ + 0.02 Phosphatidylserine (Ecoli) | cytosol | - | ABE08368_1 | -
Phosphatidylserine decarboxylase (Ecoli) | H+ + 0.02 Phosphatidylserine (Ecoli) → CO2 + 0.02 Phosphatidylethanolamine (ecoli) | cytosol | 4.1.1.65 | ABE10167_1 | -
Acetyl-CoA C-acetyltransferase | 2 Acetyl-CoA ⇌ Acetoacetyl-CoA + CoA | cytosol | 2.3.1.9 | ABE07973_1 or ABE08093_1 or ABE09847_1 | -
3-hydroxyacyl-CoA dehydrogenase (acetoacetyl-CoA) | Acetoacetyl-CoA + H+ + NADH ⇌ (S)-3-Hydroxybutanoyl-CoA + NAD+ | cytosol | 1.1.1.35 | ABE07688_1 or ABE08092_1 or ABE09848_1 | -
3-hydroxyacyl-CoA dehydrogenase (acetoacetyl-CoA) | (S)-3-Hydroxybutanoyl-CoA + NAD+ → Acetoacetyl-CoA + H+ + NADH | cytosol | 1.1.1.35 | ABE07565_1 or ABE08092_1 or ABE09848_1 | -
3-ketoacyl-CoA thiolase | Acetoacetyl-CoA + CoA → 2 Acetyl-CoA | cytosol | 2.3.1.9 | ABE08093_1 or ABE09847_1 | -
Acetyl-CoA C-acyltransferase (butanoyl-CoA) (r) | Acetyl-CoA + Butanoyl-CoA ⇌ 3-Oxohexanoyl-CoA + CoA | cytosol | 2.3.1.9 | ABE08093_1 or ABE09847_1 | -
3-hydroxyacyl-CoA dehydrogenase (3-oxohexanoyl-CoA) | 3-Oxohexanoyl-CoA + H+ + NADH ⇌ (S)-3-Hydroxyhexanoyl-CoA + NAD+ | cytosol | 1.1.1.35 | ABE07688_1 or ABE08092_1 or ABE09848_1 | -
3-hydroxyacyl-CoA dehydrogenase (3-oxohexanoyl-CoA) | (S)-3-Hydroxyhexanoyl-CoA + NAD+ → 3-Oxohexanoyl-CoA + H+ + NADH | cytosol | 1.1.1.35 | ABE07565_1 or ABE08092_1 or ABE09848_1 | -
Acetyl-CoA C-acyltransferase (hexanoyl-CoA) (r) | Acetyl-CoA + Hexanoyl-CoA (n-C6:0CoA) ⇌ 3-Oxooctanoyl-CoA + CoA | cytosol | 2.3.1.9 | ABE08093_1 or ABE09847_1 | -
3-hydroxyacyl-CoA dehydrogenase (3-oxooctanoyl-CoA) | 3-Oxooctanoyl-CoA + H+ + NADH ⇌ (S)-3-Hydroxyoctanoyl-CoA + NAD+ | cytosol | 1.1.1.35 | ABE07688_1 or ABE08092_1 or ABE09848_1 | -
3-hydroxyacyl-CoA dehydrogenase (3-oxooctanoyl-CoA) | (S)-3-Hydroxyoctanoyl-CoA + NAD+ → 3-Oxooctanoyl-CoA + H+ + NADH | cytosol | 1.1.1.35 | ABE07565_1 or ABE08092_1 or ABE09848_1 | -
Acetyl-CoA C-acyltransferase (octanoyl-CoA) (r) | Acetyl-CoA + Octanoyl-CoA (n-C8:0CoA) ⇌ 3-Oxodecanoyl-CoA + CoA | cytosol | 2.3.1.9 | ABE08093_1 or ABE09847_1 | -
3-hydroxyacyl-CoA dehydrogenase (3-oxodecanoyl-CoA) | 3-Oxodecanoyl-CoA + H+ + NADH ⇌ (S)-3-Hydroxydecanoyl-CoA + NAD+ | cytosol | 1.1.1.35 | ABE07688_1 or ABE08092_1 or ABE09848_1 | -
3-hydroxyacyl-CoA dehydratase (3-hydroxydecanoyl-CoA) | (S)-3-Hydroxydecanoyl-CoA ⇌ Trans-Dec-2-enoyl-CoA + H2O | cytosol | 4.2.1.74 | ABE08092_1 or ABE09848_1 | -
Acyl-CoA dehydrogenase (decanoyl-CoA) | Decanoyl-CoA (n-C10:0CoA) + FAD ⇌ Trans-Dec-2-enoyl-CoA + FADH2 | cytosol | 1.3.99.3 | ABE05555_1 or ABE05764_1 or ABE07363_1 or ABE07686_1 or ABE10191_1 | -
3-hydroxyacyl-CoA dehydrogenase (3-oxodecanoyl-CoA) | (S)-3-Hydroxydecanoyl-CoA + NAD+ → 3-Oxodecanoyl-CoA + H+ + NADH | cytosol | 1.1.1.35 | ABE07565_1 or ABE08092_1 or ABE09848_1 | -
Acetyl-CoA C-acyltransferase (dodecanoyl-CoA) (r) | Acetyl-CoA + Dodecanoyl-CoA (n-C12:0CoA) ⇌ 3-Oxotetradecanoyl-CoA + CoA | cytosol | 2.3.1.9 | ABE08093_1 or ABE09847_1 | -
3-hydroxyacyl-CoA dehydrogenase (3-oxotetradecanoyl-CoA) | 3-Oxotetradecanoyl-CoA + H+ + NADH ⇌ (S)-3-Hydroxytetradecanoyl-CoA + NAD+ | cytosol | 1.1.1.35 | ABE07688_1 or ABE08092_1 or ABE09848_1 | -
3-hydroxyacyl-CoA dehydrogenase (3-oxotetradecanoyl-CoA) | (S)-3-Hydroxytetradecanoyl-CoA + NAD+ → 3-Oxotetradecanoyl-CoA + H+ + NADH | cytosol | 1.1.1.35 | ABE07565_1 or ABE08092_1 or ABE09848_1 | -
Acetyl-CoA C-acyltransferase (tetradecanoyl-CoA) (r) | Acetyl-CoA + Tetradecanoyl-CoA (n-C14:0CoA) ⇌ 3-Oxohexadecanoyl-CoA + CoA | cytosol | 2.3.1.9 | ABE08093_1 or ABE09847_1 | -
3-hydroxyacyl-CoA dehydrogenase (3-oxohexadecanoyl-CoA) | 3-Oxohexadecanoyl-CoA + H+ + NADH ⇌ (S)-3-Hydroxyhexadecanoyl-CoA + NAD+ | cytosol | 1.1.1.35 | ABE07688_1 or ABE08092_1 or ABE09848_1 | -
3-hydroxyacyl-CoA dehydrogenase (3-oxohexadecanoyl-CoA) | (S)-3-Hydroxyhexadecanoyl-CoA + NAD+ → 3-Oxohexadecanoyl-CoA + H+ + NADH | cytosol | 1.1.1.35 | ABE07565_1 or ABE08092_1 or ABE09848_1 | -
Acetyl-CoA acyltransferase (hexadecanoyl-CoA), (r) | 3-Oxooctadecanoyl-CoA + CoA ⇌ Acetyl-CoA + Palmitoyl-CoA (n-C16:0CoA) | cytosol | - | ABE08093_1 or ABE09847_1 | -
Acetyl-CoA carboxylase | Acetyl-CoA + ATP + Bicarbonate → ADP + H+ + Malonyl-CoA + Phosphate | cytosol | 6.4.1.2 | ABE05710_1 and ABE08068_1 and ABE09132_1 and ABE09133_1 | -
Acetyl-CoA C-acyltransferase (decanoyl-CoA) (r) | 3-Oxododecanoyl-CoA + CoA → Acetyl-CoA + Decanoyl-CoA (n-C10:0CoA) | cytosol | 2.3.1.9 | ABE08093_1 or ABE09847_1 | -
3-hydroxyacyl-CoA dehydrogenase (3-oxododecanoyl-CoA) | 3-Oxododecanoyl-CoA + H+ + NADH ⇌ (S)-3-Hydroxydodecanoyl-CoA + NAD+ | cytosol | 1.1.1.35 | ABE07688_1 or ABE08092_1 or ABE09848_1 | -
3-hydroxyacyl-CoA dehydrogenase (3-oxododecanoyl-CoA) | (S)-3-Hydroxydodecanoyl-CoA + NAD+ → 3-Oxododecanoyl-CoA + H+ + NADH | cytosol | 1.1.1.35 | ABE07565_1 or ABE08092_1 or ABE09848_1 | -
3-hydroxyacyl-CoA dehydrogenase (3-oxooctadecanoyl-CoA), peroxisomal | 3-Oxooctadecanoyl-CoA + H+ + NADH ⇌ (S)-3-Hydroxyoctadecanoyl-CoA + NAD+ | cytosol | 1.1.1.35 | ABE07688_1 or ABE08092_1 or ABE09848_1 | -
3-hydroxyacyl-CoA dehydrogenase (3-oxooctadecanoyl-CoA) | (S)-3-Hydroxyoctadecanoyl-CoA + NAD+ → 3-Oxooctadecanoyl-CoA + H+ + NADH | cytosol | 1.1.1.35 | ABE07565_1 or ABE08092_1 or ABE09848_1 | -